One subsystem of I49 (AGStecher/OMM12-Resource), a genome-scale metabolic model of Limosilactobacillus reuteri: 7 reactions and 4 genes.

reaction | equation | compartment | EC | gene rule | PMID
Acetate:CoA ligase (AMP-forming) | ATP + CoA + Acetate -> PPi + H+ + AMP + Acetyl-CoA | cytosol | 6.2.1.1 | - | -
ATP:acetate phosphotransferase | ATP + Acetate <-> ADP + Acetylphosphate | cytosol | 2.7.2.1 | QQR15037_1 or QQR15610_1 | -
ATP:acetate adenylyltransferase | ATP + Acetate -> PPi + Acetyl adenylate | cytosol | 6.2.1.1 | - | -
acetyl adenylate:CoA acetyltransferase | CoA + Acetyl adenylate -> H+ + AMP + Acetyl-CoA | cytosol | 6.2.1.1 | - | -
Formate:tetrahydrofolate ligase (ADP-forming) | ATP + Formate + Tetrahydrofolate -> Phosphate + ADP + 10-Formyltetrahydrofolate | cytosol | 6.3.4.3 | QQR15459_1 | -
5,10-Methenyltetrahydrofolate 5-hydrolase(decyclizing) | H2O + 5-10-Methenyltetrahydrofolate <-> H+ + 10-Formyltetrahydrofolate | cytosol | 3.5.4.9 | QQR14512_1 | -
5,10-methylenetetrahydrofolate:NADP+ oxidoreductase | NADP + 5-10-Methylenetetrahydrofolate <-> NADPH + 5-10-Methenyltetrahydrofolate | cytosol | 1.5.1.5 | QQR14512_1 | -

Subsystem: reductive glycine pathway of autotrophic CO2 fixation